Lysine metabolism in Escherichia coli 2853500
Subsystem of AGORA2 Escherichia coli 2853500, a genome-scale metabolic model of Escherichia coli 2853500, version 2.01. It holds 21 reactions and 23 genes.

reaction | equation | compartment | EC | gene rule | PMID
Lysine biosynthesis AAA pathway 2/AcetylCoA to Lysine | N2-Acetyl-L-aminoadipyl-delta-phosphate + NADPH → N2-Acetyl-L-aminoadipate semialdehyde + NADP+ + phosphate | cytosol | - | WP_001289162.1 or WP_000799956.1 or EC2853500_RS04795 | -
N2-(D-1-carboxylethyl)-L-lysine:NADP+ oxidoreductase (L-lysine-forming) | H2O + Lysopine + NADP+ ⇌ H+ + L-lysine + NADPH + Pyruvate | cytosol | - | WP_001295331.1 or EC2853500_RS20730 | -
Lysine 2,3-aminomutase (EC 5.4.3.2) | L-lysine ⇌ (3S)-3,6-Diaminohexanoate | cytosol | 5.4.3.2 | EC2853500_RS01265 | -
lysine decarboxylase | H+ + L-lysine → 1,5-Diaminopentane + CO2 | cytosol | 4.1.1.18 | (WP_001295380.1 or WP_000978647.1) or EC2853500_RS01435 or EC2853500_RS21725 | -
Cadaverine aminotranferase | 1,5-Diaminopentane + 2-Oxoglutarate → L-glutamate + H2O + H+ + Piperideine | cytosol | - | - | -
5-aminopentanoate:2-oxoglutarate aminotransferase | 5-Aminopentanoate + 2-Oxoglutarate ⇌ L-glutamate + 5-Oxopentanoate | cytosol | 2.6.1.48 | - | -
succinyldiaminopimelate transaminase | 2-Oxoglutarate + N-Succinyl-LL-2,6-diaminoheptanedioate ⇌ L-glutamate + N-Succinyl-2-L-amino-6-oxoheptanedioate | cytosol | 2.6.1.17 | 1116020.3.3975_8.peg | -
glutarate-semialdehyde:NAD+ oxidoreductase | H2O + NAD+ + 5-Oxopentanoate ⇌ Glutarate + 2 H+ + NADH | cytosol | 1.2.1.20 | - | -
glutaryl-CoA synthetase | ATP + CoA + Glutarate → ADP + glutaryl-CoA(5-) + phosphate | cytosol | 6.2.1.6 | - | -
Piperideine dehydrogenase | 2 H2O + NAD+ + Piperideine → 5-Aminopentanoate + H+ + NADH | cytosol | 1.5.1 | - | -
Lysine racemase | L-lysine ⇌ D-lysine | cytosol | - | EC2853500_RS02750 or EC2853500_RS10145 | -
D-2,6-Diaminohexanoic acid 5,6-aminomutase | D-lysine ⇌ 2,5-Diaminohexanoate | cytosol | - | WP_000045291.1 | -
4-hydroxy-tetrahydrodipicolinate synthase | L-Aspartate 4-semialdehyde + Pyruvate ⇌ 4-hydroxy-tetrahydrodipicolinate + H2O + H+ | cytosol | - | 1116020.3.3056.peg | -
4-hydroxy-tetrahydrodipicolinate reductase | 4-hydroxy-tetrahydrodipicolinate + H+ + NADH ⇌ H2O + NAD+ + 2,3,4,5-Tetrahydrodipicolinate | cytosol | - | 1116020.3.231.peg | -
tetrahydrodipicolinate succinylase | H2O + Succinyl-CoA + 2,3,4,5-Tetrahydrodipicolinate → CoA + N-Succinyl-2-L-amino-6-oxoheptanedioate | cytosol | 2.3.1.117 | 1116020.3.375.peg | -
N-acetyl-L,L-diaminopimelate deacetylase | H2O + N6-Acetyl-LL-2,6-diaminoheptanedioate ⇌ LL-2,6-Diaminoheptanedioate + Acetate | cytosol | 3.5.1.47 | 1116020.3.4461_17.peg | -
diaminopimelate epimerase | LL-2,6-Diaminoheptanedioate ⇌ meso-2,6-Diaminoheptanedioate | cytosol | 5.1.1.7 | EC2853500_RS02900 or WP_001160654.1 | -
diaminopimelate decarboxylase | meso-2,6-Diaminoheptanedioate + H+ → CO2 + L-lysine | cytosol | 4.1.1.20 | 1116020.3.2704_21.peg | -
HMR 6975 | S-Adenosyl-L-methionine + Peptidyl-L-lysine → Protein N6-Methyl-L-Lysine + S-Adenosyl-L-homocysteine | cytosol | 2.1.1.43 | EC2853500_RS10660 | -
S-Adenosyl-L-Methionine:Cytochrome-C-L-Lysine N6-Methyltransferase | Protein N6-Methyl-L-Lysine + S-Adenosyl-L-methionine → Protein N6,N6-dimethyl-L-lysine + S-Adenosyl-L-homocysteine | cytosol | 2.1.1.43 | EC2853500_RS10660 | -
succinyl-diaminopimelate desuccinylase | H2O + N-Succinyl-LL-2,6-diaminoheptanedioate → LL-2,6-Diaminoheptanedioate + Succinate | cytosol | 3.5.1.18 | 1116020.3.3048.peg | -